P_distasonis (behzadk/ParaGEM): Glycine and Serine Metabolism
Organism: an organism or community that the file does not name
10 reactions and 12 genes.
The model file names no subsystems; reactions are grouped by the subsystem or pathway that their identifiers have in BiGG, VMH, KEGG or MetaCyc, so a group may be only a fragment of its pathway.

1. D-serine dehydrogenase
   Nicotinamide adenine dinucleotide phosphate + D-Serine <-> 2-Aminomalonate semialdehyde + H+ + Nicotinamide adenine dinucleotide phosphate - reduced  (cytosol)
   Genes: ABR42847_1

2. L-serine dehydrogenase, EC 1.1.1.276
   Nicotinamide adenine dinucleotide phosphate + L-Serine <-> 2-Aminomalonate semialdehyde + H+ + Nicotinamide adenine dinucleotide phosphate - reduced  (cytosol)
   Genes: ABR42847_1

3. Glycerate kinase, EC 2.7.1.31
   ATP + (R)-Glycerate -> D-Glycerate 2-phosphate + ADP + H+  (cytosol)
   Genes: ABR44828_1

4. Phosphoglycerate dehydrogenase, EC 1.1.1.95
   3-Phospho-D-glycerate + Nicotinamide adenine dinucleotide -> 3-Phosphohydroxypyruvate + H+ + Nicotinamide adenine dinucleotide - reduced  (cytosol)
   Genes: ABR42282_1 or ABR43481_1

5. Phosphoserine transaminase, EC 2.6.1.52
   3-Phosphohydroxypyruvate + L-Glutamate -> 2-Oxoglutarate + O-Phospho-L-serine  (cytosol)
   Genes: ABR42281_1

6. Phosphoserine phosphatase (L-serine), EC 3.1.3.3
   H2O + O-Phospho-L-serine -> Phosphate + L-Serine  (cytosol)
   Genes: ABR42870_1

7. Glycine hydroxymethyltransferase, reversible, EC 2.1.2.1
   L-Serine + 5,6,7,8-Tetrahydrofolate <-> Glycine + H2O + 5,10-Methylenetetrahydrofolate  (cytosol)
   Genes: ABR43031_1

8. Glycine C-acetyltransferase, EC 2.3.1.37
   Acetyl-CoA + Glycine <-> L-2-Amino-3-oxobutanoate + Coenzyme A  (cytosol)
   Genes: ABR42998_1 or ABR43612_1 or ABR44659_1

9. L-serine deaminase, EC 4.3.1.19
   L-Serine -> Ammonium + Pyruvate  (cytosol)
   Genes: ABR43099_1 or ABR43714_1

10. D-serine deaminase, EC 4.3.1.18
   D-Serine -> Ammonium + Pyruvate  (cytosol)
   Genes: ABR43099_1